# Secondary bile acid biosynthesis - Mycobacterium tuberculosis CCDC5079
KEGG pathway mtur00121
Organism: Mycobacterium tuberculosis CCDC5079 (Prokaryotes > Bacteria > Actinomycetota > Mycobacterium)
Derived from the reference map by orthology, which does not show that the pathway is active here.
Class: Metabolism > Lipid metabolism

The secondary bile acids are derived from the primary bile acids by the enzymatic action of intestinal bacteria through the process of deconjugation and dehydroxylation. The secondary bile acids in humans include deoxycholic acid and lithocholic acid, formed from the 7alpha-dehydroxylation of cholic acid and chenodeoxycholic acid, respectively.

Genes:
CFBS_0975: short-chain type dehydrogenase/reductase [K00076; EC 1.1.1.159]
